One subsystem of 1321939.6 (emmamglass/PATHGENN), a genome-scale metabolic model of Helicobacter pylori UM037: 17 reactions and 17 genes.
The model file names no subsystems; reactions are grouped by the subsystem or pathway that their identifiers have in BiGG, VMH, KEGG or MetaCyc, so a group may be only a fragment of its pathway.
The model names genes by KEGG entries, such as hpyi:K750_05575. These are probably homologs, not this organism's own genes.

1. L-O-Phosphoserine phosphohydrolase, EC 3.1.3.3
   phosphoserine + H2O => Phosphate + L-Serine  (cytosol)
   Genes: hpyi:K750_05575

2. Tryptophan Synthase, EC 4.2.1.20
   L-Serine + Indoleglycerol phosphate <=> H2O + L-Tryptophan + Glyceraldehyde3-phosphate  (cytosol)
   Genes: hpyi:K750_01990 or hpyi:K750_01985

3. 5,10-Methylenetetrahydrofolate:glycine hydroxymethyltransferase, EC 2.1.2.1
   L-Serine + Tetrahydrofolate <=> 5-10-Methylenetetrahydrofolate + H2O + Glycine  (cytosol)
   Genes: hpyi:K750_07625

4. Glycine Transaminase, EC 2.6.1.4, 2.6.1.44
   L-Glutamate + Glyoxalate <=> 2-Oxoglutarate + Glycine  (cytosol)
   Genes: psyc:DABAL43B_1131

5. Serine--Glyoxylate Aminotransferase, EC 2.6.1.45
   Glyoxalate + L-Serine <=> Hydroxypyruvate + Glycine  (cytosol)
   Genes: psyc:DABAL43B_1131

6. Serine--Pyruvate Aminotransferase, EC 2.6.1.51
   Pyruvate + L-Serine <=> L-Alanine + Hydroxypyruvate  (cytosol)
   Genes: psyc:DABAL43B_1131

7. D-Glycerate Dehydrogenase, EC 1.1.1.26, 1.1.1.29, 1.1.1.81
   Glycerate + NAD <=> NADH + H+ + Hydroxypyruvate  (cytosol)
   Genes: hpyi:K750_09420

8. L-Serine Ammonia-Lyase, EC 4.2.1.13, 4.3.1.17, 4.3.1.19
   L-Serine => NH3 + Pyruvate  (cytosol)
   Genes: hpyi:K750_07895

9. Cdp-Diacylglycerol:L-Serine 3-Phosphatidyltransferase, EC 2.7.8.8
   L-Serine + CDP-diacylglycerol <=> CMP + H+ + ps_BS  (cytosol)
   Genes: hpy:HP1071

10. ATP:L-homoserine O-phosphotransferase, EC 2.7.1.39
   L-Homoserine + ATP => ADP + H+ + O-Phospho-L-homoserine  (cytosol)
   Genes: hpyi:K750_03555

11. O-Phospho-L-homoserine phospho-lyase (adding water), EC 4.2.3.1, 4.2.99.2
   O-Phospho-L-homoserine + H2O => L-Threonine + Phosphate  (cytosol)
   Genes: hpyi:K750_09430

12. Phosphoglycerate Dehydrogenase, EC 1.1.1.95
   NAD + 3-Phosphoglycerate <=> 3-Phosphonooxypyruvate + NADH + H+  (cytosol)
   Genes: hpyi:K750_06860

13. Aspartate Kinase, EC 2.7.2.4
   ATP + L-Aspartate <=> ADP + 4-Phospho-L-aspartate  (cytosol)
   Genes: hpyi:K750_02310

14. Aspartate-Semialdehyde Dehydrogenase, EC 1.2.1.11
   4-Phospho-L-aspartate + NADPH + H+ <=> L-Aspartate4-semialdehyde + NADP + Phosphate  (cytosol)
   Genes: kci:CKCE_0405 or hpyi:K750_02495

15. Homoserine Dehydrogenase, EC 1.1.1.3
   NAD + L-Homoserine <=> NADH + H+ + L-Aspartate4-semialdehyde  (cytosol)
   Genes: hpyi:K750_04825

16. Homoserine Dehydrogenase, EC 1.1.1.3
   NADP + L-Homoserine <=> NADPH + H+ + L-Aspartate4-semialdehyde  (cytosol)
   Genes: hpyi:K750_04825

17. Creatine amidinohydrolase, EC 3.5.3.3
   Creatine + H2O => Urea + Sarcosine  (cytosol)
   Genes: mamo:A6B35_32655 or djj:COP05_06865

Subsystem: Glycine, serine and threonine metabolism